One subsystem of Lactobacillus brevis strain D7 (Tjmoutinho/Lactobacillus), a genome-scale metabolic model of Levilactobacillus brevis: 3 reactions and 3 genes.
The model file names no subsystems; reactions are grouped by the subsystem or pathway that their identifiers have in BiGG, VMH, KEGG or MetaCyc, so a group may be only a fragment of its pathway.

- NAD + 3-Hydroxy-OPC8-CoA ⇌ NADH + H+ + 3-Oxo-OPC8-CoA in the cytosol. rxn07680 (EC 1.1.1.211, 1.1.1.35), encoded by 1580_._148_._peg_._2787 or 1580_._148_._peg_._2846 or 1580_._148_._peg_._697.
- NAD + 3-Hydroxy-OPC4-CoA ⇌ NADH + H+ + 3-Oxo-OPC4-CoA in the cytosol. rxn07688 (EC 1.1.1.211, 1.1.1.35), encoded by 1580_._148_._peg_._2787 or 1580_._148_._peg_._2846 or 1580_._148_._peg_._697.
- NAD + 3-Hydroxy-OPC6-CoA ⇌ NADH + H+ + 3-Oxo-OPC6-CoA in the cytosol. rxn07684 (EC 1.1.1.211, 1.1.1.35), encoded by 1580_._148_._peg_._2787 or 1580_._148_._peg_._2846 or 1580_._148_._peg_._697.

Subsystem: alpha-Linolenic acid metabolism